Valine, leucine and isoleucine degradation in an organism or community that the file does not name
Subsystem of SRR9220470.asm1 (Gibbons-Lab/2021_microbiome_course_data), a genome-scale metabolic model of an organism or community that the file does not name. It holds 5 reactions and 3 genes.
The model file names no subsystems; reactions are grouped by the subsystem or pathway that their identifiers have in BiGG, VMH, KEGG or MetaCyc, so a group may be only a fragment of its pathway.

1. Methylcrotonoyl-CoA carboxylase (MCCC), EC 6.4.1.4
   3-Methylbut-2-enoyl-CoA + ATP + Bicarbonate → 3-Methylglutaconyl-CoA + ADP + H+ + Phosphate  (cytosol)
   Genes: k141_15_289 and k141_15_290

2. Methylglutaconyl-CoA hydratase (MGCH), EC 4.2.1.18
   3-Methylglutaconyl-CoA + H2O ⇌ Hydroxymethylglutaryl CoA  (cytosol)

3. 2-oxoisovalerate dehydrogenase (acylating; 4-methyl-2-oxopentaoate) (OIVD1r), EC 1.2.1.25
   4-Methyl-2-oxopentanoate + CoA + NAD+ ⇌ CO2 + Isovaleryl-CoA + NADH  (cytosol)
   Genes: k141_2_532

4. 2-oxoisovalerate dehydrogenase (acylating; 3-methyl-2-oxobutanoate) (OIVD2), EC 1.2.1.25
   3-Methyl-2-oxobutanoate + CoA + NAD+ → CO2 + Isobutyryl-CoA + NADH  (cytosol)
   Genes: k141_2_532

5. 2-oxoisovalerate dehydrogenase (acylating; 3-methyl-2-oxopentanoate) (OIVD3), EC 1.2.1.25
   (S)-3-Methyl-2-oxopentanoate + CoA + NAD+ → 2-Methylbutanoyl-CoA + CO2 + NADH  (cytosol)
   Genes: k141_2_532